A KEGG organism pathway
Organism: Pseudoalteromonas sp. Xi13 (Prokaryotes > Bacteria > other Gammaproteobacteria > Pseudoalteromonas)
Derived from the reference map by orthology, which does not show that the pathway is active here.
Only part of this genome's gene assignments is listed here.

Genes:
* fliG (EJ103_12095): flagellar motor switch protein FliG [K02410]
* fliM (EJ103_12065): flagellar motor switch protein FliM [K02416]
* fliN (EJ103_12060): flagellar motor switch protein FliN [K02417]
* cheD (EJ103_15630): chemotaxis protein CheD [K03411; EC 3.5.1.44]
* EJ103_15625: chemotaxis response regulator protein-glutamate methylesterase [K03412; EC 3.1.1.61, 3.5.1.44]

Name of this pathway: Bacterial chemotaxis - Pseudoalteromonas sp. Xi13
KEGG pathway pxsi02030
Class: Cellular Processes > Cell motility
